A KEGG organism pathway
Organism: Listeria monocytogenes SLCC2378 (serotype 4e) (Prokaryotes > Bacteria > Bacilli > Listeria)
Derived from the reference map by orthology, which does not show that the pathway is active here.

Genes
eno (LMOSLCC2378_2458): enolase [K01689; EC 4.2.1.11]
pnp (LMOSLCC2378_1344): polyribonucleotide nucleotidyltransferase [K00962; EC 2.7.7.8]
vacB (LMOSLCC2378_2452): ribonuclease R [K12573; EC 3.1.13.1]
LMOSLCC2378_0881: ATP-dependent RNA helicase [K05592; EC 5.6.2.7]
dbpA (LMOSLCC2378_1258): ATP-dependent RNA helicase [K05592; EC 5.6.2.7]
LMOSLCC2378_1965: putative ATP-dependent DNA helicase [K03654; EC 5.6.2.4]
recQ (LMOSLCC2378_2773): ATP-dependent DNA helicase [K03654; EC 5.6.2.4]
rho (LMOSLCC2378_2554): transcription termination factor [K03628]
LMOSLCC2378_1415: hydrolase, HAD superfamily [K18682; EC 3.1.-.-]
LMOSLCC2378_1045: Zn-dependent hydrolase [K12574; EC 3.1.-.-]
LMOSLCC2378_1450: metallo-beta-lactamase family protein [K12574; EC 3.1.-.-]
pfk (LMOSLCC2378_1589): 6-phosphofructokinase [K00850; EC 2.7.1.11]
dnaK (LMOSLCC2378_1489): heat shock/chaperone protein [K04043]
groEL (LMOSLCC2378_2092): chaperone protein [K04077; EC 5.6.1.7]
hfq (LMOSLCC2378_1309): host factor-1 protein [K03666]

Name of this pathway: RNA degradation - Listeria monocytogenes SLCC2378 (serotype 4e)
KEGG pathway lmoo03018
Class: Genetic Information Processing > Folding, sorting and degradation
